S-methyl-5-thio-alpha-D-ribose 1-phosphate degradation III in an organism or community that the file does not name
Subsystem of GCA_002222615.2 (dienerlab/2026_strain_course), a genome-scale metabolic model of an organism or community that the file does not name. It holds 3 reactions and 4 genes.

1. O-acetyl-L-homoserine:methanethiol 3-amino-3-carboxypropyltransferase (rxn00453_c0), EC 2.5.1.49
   MTTL + O-Acetyl-L-homoserine -> H+ + L-Methionine + Acetate  (cytosol)
   Genes: CP022412_2_1285 or CP022412_2_3471
   KEGG R00651; MetaNetX MNXR95634

2. O-acetyl-L-homoserine:hydrogen sulfide S-(3-amino-3-carboxypropyl)transferase (rxn00952_c0), EC 2.5.1.49
   O-Acetyl-L-homoserine + H2S -> Homocysteine + Acetate  (cytosol)
   Genes: CP022412_2_1285 or CP022412_2_3471
   KEGG R01287; MetaNetX MNXR95631

3. O3-acetyl-L-serine:thiosulfate 2-amino-2-carboxyethyltransferase (reducing, L-cysteine-forming) (rxn05733_c0), EC 2.5.1.49
   O-Acetyl-L-serine + H2S2O3 + trdrd -> H+ + Acetate + L-Cysteine + Sulfite + trdox  (cytosol)
   Genes: CP022412_2_1285 or CP022412_2_3380 or CP022412_2_3471 or CP022412_2_629
   KEGG R04859; MetaNetX MNXR95636

Genes: CP022412_2_1285, CP022412_2_3471, CP022412_2_3380, CP022412_2_629